One subsystem of Volvox_carteri_SEED_model (dengxiao01/model_contorl), a genome-scale metabolic model of Volvox carteri: 3 reactions and 4 genes.
The model file names no subsystems; reactions are grouped by the subsystem or pathway that their identifiers have in BiGG, VMH, KEGG or MetaCyc, so a group may be only a fragment of its pathway.

- ATP + CoA + Linoleate → PPi + AMP + Linoleoyl-CoA in the stroma_0. RXN-9673 (EC 6.2.1.3), encoded by Vocar20014195m or Vocar20008086m or Vocar20008758m or Vocar20000836m.
- ATP + CoA + Linoleate → PPi + AMP + Linoleoyl-CoA in the endoplasmic_Reticulum_0. RXN-9673 (EC 6.2.1.3), encoded by Vocar20014195m or Vocar20008086m or Vocar20008758m or Vocar20000836m.
- ATP + CoA + Linoleate → PPi + AMP + Linoleoyl-CoA in the peroxisome_0. RXN-9673 (EC 6.2.1.3), encoded by Vocar20014195m or Vocar20008086m or Vocar20008758m or Vocar20000836m.

Subsystem: gamma-linolenate biosynthesis II (animals)